# Biosynthesis of nucleotide sugars - Pedobacter paludisoli MW01-1-1
KEGG pathway pedm01250
Organism: Pedobacter paludisoli MW01-1-1 (Prokaryotes > Bacteria > Bacteroidota > Sphingobacteriales)
Projected from a reference pathway through KEGG orthologs, so not all of it need apply to this organism.
Only part of this genome's gene assignments is listed here.
Class: Pathway map

GDP-L-Fuc biosynthesis, GDP-Man => GDP-L-Fuc (module M01016, complete in this genome)
Step 1: GDP-mannose => GDP-4-dehydro-6-deoxy-D-mannose. GDP-mannose <=> GDP-4-dehydro-6-deoxy-D-mannose + H2O (R00888, EC 4.2.1.47). Catalysed by GDPmannose 4,6-dehydratase: gmd (ACJVDK_11985).
Step 2: GDP-4-dehydro-6-deoxy-D-mannose => GDP-L-fucose. GDP-L-fucose + NADP+ <=> GDP-4-dehydro-6-deoxy-D-mannose + NADPH + H+ (R05692, EC 1.1.1.271). Catalysed by GDP-L-fucose synthase: fcl (ACJVDK_15350).

Further reactions
- D-Fructose 6-phosphate => D-Glucosamine 6-phosphate. L-Glutamine + D-Fructose 6-phosphate <=> L-Glutamate + D-Glucosamine 6-phosphate (R00768, EC 2.6.1.16). Catalysed by glutamine---fructose-6-phosphate transaminase (isomerizing): glmS (ACJVDK_12610).
- UDP-N-acetyl-alpha-D-glucosamine => UDP-N-acetyl-3-(1-carboxyvinyl)-D-glucosamine. Phosphoenolpyruvate + UDP-N-acetyl-alpha-D-glucosamine <=> UDP-N-acetyl-3-(1-carboxyvinyl)-D-glucosamine + Orthophosphate (R00660, EC 2.5.1.7). Catalysed by UDP-N-acetylglucosamine 1-carboxyvinyltransferase: murA (ACJVDK_07185).
- UDP-glucose <=> UDP-alpha-D-galactose (R00291, EC 5.1.3.2). Catalysed by UDP-glucose 4-epimerase: galE (ACJVDK_17005).

Modules complete in this genome
- GDP-L-Fuc biosynthesis, GDP-Man => GDP-L-Fuc (M01016)
